Cardiolipin Biosynthesis CL(14:0/17:0/18:2(9Z,11Z)/i-22:0) (SMP0200353)

Organism: Homo sapiens
Category: Metabolite Pathway / Metabolic

Description
Cardiolipin (CL) is an important component of the inner mitochondrial membrane where it constitutes about 20% of the total lipid composition. It is essential for the optimal function of numerous enzymes that are involved in mitochondrial energy metabolism (Wikipedia). Cardiolipin biosynthesis occurs mainly in the mitochondria, but there also exists an alternative synthesis route for CDP-diacylglycerol that takes place in the endoplasmic reticulum. This second route may supplement this pathway. All membrane-localized enzymes are coloured dark green in the image. First, dihydroxyacetone phosphate (or glycerone phosphate) from glycolysis is used by the cytosolic enzyme glycerol-3-phosphate dehydrogenase [NAD(+)] to synthesize sn-glycerol 3-phosphate. Second, the mitochondrial outer membrane enzyme glycerol-3-phosphate acyltransferase esterifies an acyl-group to the sn-1 position of sn-glycerol 3-phosphate to form 1-acyl-sn-glycerol 3-phosphate (lysophosphatidic acid or LPA). Third, the enzyme 1-acyl-sn-glycerol-3-phosphate acyltransferase converts LPA into phosphatidic acid (PA or 1,2-diacyl-sn-glycerol 3-phosphate) by esterifying an acyl-group to the sn-2 position of the glycerol backbone. PA is then transferred to the inner mitochondrial membrane to continue cardiolipin synthesis. Fourth, magnesium-dependent phosphatidate cytidylyltransferase catalyzes the conversion of PA into CDP-diacylglycerol. Fifth, CDP-diacylglycerol--glycerol-3-phosphate 3-phosphatidyltransferase synthesizes phosphatidylglycerophosphate (PGP). Sixth, phosphatidylglycerophosphatase and protein-tyrosine phosphatase dephosphorylates PGP to form phosphatidylglycerol (PG). Last, cardiolipin synthase catalyzes the synthesis of cardiolipin by transferring a phosphatidyl group from a second CDP-diacylglycerol to PG. It requires a divalent metal cation cofactor.

Proteins
Glycerol-3-phosphate dehydrogenase [NAD(+)], cytoplasmic (GPD1, P21695); 1-Acyl-sn-glycerol-3-phosphate acyltransferase epsilon (AGPAT5, Q9NUQ2); Phosphatidate cytidylyltransferase 2 (CDS2, O95674); CDP-diacylglycerol--glycerol-3-phosphate 3-phosphatidyltransferase, mitochondrial (PGS1, Q32NB8); Phosphatidylglycerophosphatase and protein-tyrosine phosphatase 1 (PTPMT1, Q8WUK0); Cardiolipin synthase (CRLS1, Q9UJA2); Glycerol-3-phosphate acyltransferase

Genes in the diagram
GPAM

Metabolites
CDP-DG(18:2(9Z,11Z)/i-22:0); Coenzyme A; Cytidine monophosphate; Cytidine triphosphate; Dihydroxyacetone phosphate; Glycerol 3-phosphate; Heptadecanoyl-CoA; Hydrogen Ion; LysoPA(14:0/0:0); NAD; NADH; PG(16:0/16:0); PGP(14:0/17:0); Phosphate; Pyrophosphate; Tetradecanoyl-CoA ; Water

Reactions among these elements
1. Dihydroxyacetone phosphate + NADH => Glycerol 3-phosphate + NAD; catalyst: Glycerol-3-phosphate dehydrogenase [NAD(+)], cytoplasmic (GPD1)
2. Tetradecanoyl-CoA  + Glycerol 3-phosphate => Coenzyme A + LysoPA(14:0/0:0); catalyst: Glycerol-3-phosphate acyltransferase (GPAM), glycerol-3-phosphate acyltransferase

References
PMID 16678169, PMID 21173190, PMID 22409430, PMID 18238778, PMID 16460752, PMID 24549054, PMID 7772607, PMID 14702039, PMID 17974005